AGORA2 Staphylococcus aureus subsp aureus COL: Arginine and proline metabolism
Organism: Staphylococcus aureus subsp aureus COL
24 reactions and 26 genes.

reaction | equation | compartment | EC | gene rule | PMID
5DOAN: 5-deoxyadenosine nuclosidase | 5-Deoxyadenosine + H2O -> 5-deoxyribose + Adenine | cytosol | - | - | -
ACGK: acetylglutamate kinase | N-acetyl-L-glutamate(2-) + ATP -> N-acetyl-L-gamma-glutamyl phosphate(3-) + ADP | cytosol | 2.7.2.8 | 93062.4.634_19_1.peg | -
ACOTA: acetylornithine transaminase | N(2)-acetyl-L-ornithine + 2-Oxoglutarate <-> 2-acetamido-5-oxopentanoate + L-glutamate | cytosol | 2.6.1.11 | 93062.4.635_7.peg | -
ADMDC: Adenosylmethionine Decarboxylase | S-Adenosyl-L-methionine + H+ -> S-Adenosylmethioninamine + CO2 | cytosol | 4.1.1.50 | - | -
ALPHNH: allophanate hydrolase | Allophanate + H2O + 3 H+ -> 2 CO2 + 2 Ammonium | cytosol | 3.5.1.54 | (SACOL_RS08490 or SACOL_RS03990) and (SACOL_RS08485 or SACOL_RS03995) | -
AMID: amidase | 4-Guanidinobutanamide + H2O -> 4-Guanidinobutanoate + Ammonium | cytosol | 3.5.1.4 | SACOL_RS10555 | -
AMID2: amidase | H2O + 2-Phenylacetamide -> Ammonium + phenylacetate | cytosol | 3.5.1.4 | SACOL_RS10555 | -
AMID4: amidase | Acetamide + H2O -> Acetate + Ammonium | cytosol | 3.5.1.4 | SACOL_RS10555 | -
AMID5: amidase | Acrylamide + H2O -> acrylate + Ammonium | cytosol | 3.5.1.4 | SACOL_RS10555 | -
ARGDA: Arginine deiminase | L-arginine + H2O -> L-citrulline + Ammonium | cytosol | 3.5.3.6 | SACOL_RS13915 | -
ARGDC: arginine decarboxylase | L-arginine + H+ -> agmatinium(2+) + CO2 | cytosol | 4.1.1.19 | SACOL_RS02670 | -
AGMT: agmatinase | agmatinium(2+) + H2O -> Putrescine + Urea | cytosol | 3.5.3.11 | - | -
UREA: urease | H2O + 2 H+ + Urea -> CO2 + 2 Ammonium | cytosol | 3.5.1.5 | (SACOL_RS11995 and SACOL_RS11990 and SACOL_RS11985) or (SACOL_RS12010 and SACOL_RS12015 and SACOL_RS12000 and SACOL_RS12005) | -
CBMKr: Carbamate kinase | ATP + CO2 + Ammonium <-> ADP + Carbamoyl phosphate + 2 H+ | cytosol | 2.7.2.2 | SACOL_RS06045 or SACOL_RS13900 | -
EHGLAT: L-Erythro-4-Hydroxyglutamate:2-Oxoglutarate Aminotransferase | 2-Oxoglutarate + erythro-4-hydroxy-L-glutamate(1-) -> 4-hydroxy-2-oxoglutarate(2-) + L-glutamate | cytosol | 2.6.1.1 | SACOL_RS10450 or SACOL_RS00455 | -
MTAN: methylthioadenosine nucleosidase | 5-Methylthioadenosine + H2O -> 5-Methylthio-D-ribose + Adenine | cytosol | 3.2.2.16 | SACOL_RS08440 and SACOL_RS08440 | -
NOS1: Nitric Oxide Synthase (Intermediate Forming) | L-arginine + H+ + NADPH + O2 -> H2O + NADP+ + N-(omega)-Hydroxyarginine | cytosol | 1.14.13.39 | SACOL_RS10330 | -
NWHARGOX: N-(omega)-Hydroxyarginine,NADPH:oxygen oxidoreductase (nitric-oxide-forming) | NADPH + 2 N-(omega)-Hydroxyarginine + 2 O2 -> 2 L-citrulline + 2 H2O + H+ + NADP+ + 2 Nitric oxide | cytosol | 1.14.13.165 | SACOL_RS10330 | -
ORNCD: ornithine cyclodeaminase | Ornithine -> Ammonium + L-proline | cytosol | 4.3.1.12 | 93062.4.19.peg | -
P5CRyr: L-ProlineNADP+ 5-oxidoreductase | NADP+ + L-proline <-> 1-Pyrroline-5-carboxylate + 2 H+ + NADPH | cytosol | 1.5.1.2 | SACOL_RS07880 | -
PRO1x: L-ProlineNAD+ 5-Oxidoreductase | NAD+ + L-proline -> 1-Pyrroline-5-carboxylate + 2 H+ + NADH | cytosol | 1.5.1.2, 1.5.99.8 | SACOL_RS07880 | -
PROD2: Proline Dehydrogenase | FAD + L-proline -> 1-Pyrroline-5-carboxylate + FADH2 + H+ | cytosol | 1.5.-.-, 1.5.99.8 | SACOL_RS09310 | -
ORNTA: ornithine transaminase | 2-Oxoglutarate + Ornithine -> L-Glutamate 5-semialdehyde + L-glutamate | cytosol | 2.6.1.13 | SACOL_RS00865 | -
PROD3: Proline dehydrogenase (trans-4-Hydroxy-L-proline) | trans-4-hydroxy-L-proline + FAD <-> L-1-Pyrroline-3-hydroxy-5-carboxylate + FADH2 + H+ | cytosol | 1.5.99.8 | SACOL_RS09310 | -